AGORA2 Salmonella enterica subsp enterica serovar Agona str 50 E 08: Nitrogen metabolism
Organism: Salmonella enterica subsp enterica serovar Agona str 50 E 08
4 reactions and 4 genes.

1. NADH:hydroxylamine oxidoreductase (HAMNOR)
   H2O + NAD+ + Ammonium <=> 2 H+ + Hydroxylamine + NADH  (cytosol)
   Genes: SA50_RS17335 or WP_000458785.1

2. nitric oxide dioxygenase (NODOx), EC 1.14.12.17
   NADH + 2 Nitric oxide + 2 O2 => H+ + NAD+ + 2 Nitrate  (cytosol)
   Genes: 1265662.3.4165_88.peg

3. nitric oxide dioxygenase (NODOy), EC 1.14.12.17
   NADPH + 2 Nitric oxide + 2 O2 => H+ + NADP+ + 2 Nitrate  (cytosol)
   Genes: 1265662.3.4165_88.peg

4. Ureidoglycolate hydrolase (UGLYCH), EC 3.5.3.19
   H2O + 2 H+ + (-)-Ureidoglycolate => CO2 + glyoxylate + 2 Ammonium  (cytosol)
   Genes: SA50_RS20970

Genes: SA50_RS17335, WP_000458785.1, 1265662.3.4165_88.peg, SA50_RS20970